Draft network from reut st: genome-scale metabolic model of Ralstonia pseudosolanacearum GMI1000

The model has 1349 reactions, 1337 metabolites and 673 genes. Metabolites by compartment: cytosol 1162, extracellular space 175.
The model file names no subsystems; reactions are grouped by the subsystem or pathway that their identifiers have in BiGG, VMH, KEGG or MetaCyc, so a group may be only a fragment of its pathway.

Subsystems (reactions, genes):
- Transport, Extracellular: 194, 1
- Purine metabolism: 74, 45
- Pyrimidine metabolism: 37, 19
- Glycerophospholipid Metabolism: 33, 16
- Fatty acid biosynthesis: 33, 14
- Glycine, Serine and threonine Metabolism: 30, 34
- Tyrosine metabolism: 30, 29
- Benzoate degradation via Hydroxylation: 29, 24
- Tryptophan metabolism: 27, 14
- Porphyrin and Chlorophyll metabolism: 23, 23
- Phenylalanine, Tyrosine and Tryptophan biosynthesis: 22, 20
- Propanoate metabolism: 21, 27
- Ubiquinone Biosynthesis: 20, 17
- Oxidative Phosphorylation: 20, 42
- Toluene and Xylene degradation: 19, 5
- Putative Transporters: 19, 1
- Folate Biosynthesis: 18, 29
- Valine, Leucine and Isoleucine degradation: 18, 25
- Pyruvate Metabolism: 18, 22
- Lipopolysaccharide Biosynthesis: 18, 14
- Benzoate degradation via CoA ligation: 18, 23
- Butanoate metabolism: 18, 29
- Fluorobenzoate degradation: 17, 3
- Phenylalanine metabolism: 17, 27
- Naphthalene and Anthracene degradation: 17, 5
- Urea Cycle and Metabolism of amino groups: 17, 18
- Pentose Phosphate Pathway: 17, 14
- Histidine Metabolism: 17, 18
- Glycolysis/Gluconeogenesis: 16, 22
- 1- and 2-Methylnaphthalene degradation: 15, 19
- Methionine Metabolism: 15, 11
- Alanine and Aspartate Metabolism: 15, 17
- gamma-Hexachlorocyclohexane degradation: 14, 8
- Glutamate metabolism: 14, 20
- Biosynthesis of steroids: 14, 11
- Rivoflavin metabolism: 14, 14
- Arginine and Proline Metabolism: 14, 10
- Glyoxylate and Dicarboxylate metabolism: 14, 18
- Aminoacyl-tRNA Biosynthesi: 13, 14
- Vitamine B6 metabolism: 13, 7
- Valine, Leucine, and Isoleucine Metabolism: 13, 11
- Cysteine Metabolism: 12, 8
- Peptidoglycan Biosynthesis: 12, 15
- Starch and sucrose metabolism: 12, 8
- Nicotinate and Nicotinamide metabolism: 12, 10
- Citric Acid Cycle: 12, 22
- 1,4-Dichlorobenzene degradation: 12, 3
- Pantothenate and CoA biosynthesis: 11, 10
- Thiamine Metabolism: 10, 12
- Selenoamino acid metabolism: 10, 8
- Aminosugars metabolism: 10, 9
- Membrane Lipid Metabolism: 9, 12
- Fructose and Mannose metabolism: 9, 12
- Glycerolipid Metabolism: 8, 7
- Styrene degradation: 8, 7
- Nucleotide sugars metabolism: 8, 8
- Anaplerotic Reactions: 8, 9
- Arginine and Proline metabolism: 7, 6
- Reactions with no subsystem: 7, 1
- Lysine Biosynthesis: 7, 10
- 1,1,1-Trichloro-2,2-Bis-(4&amp: 7, 4
- amp: 7, 4
- #039: 7, 4
- -Chlorophenyl)Ethane (DDT) degradation: 7, 4
- Biotin Metabolism: 6, 7
- Ascorbate and Aldarate metabolism: 6, 9
- Carprolactam degradation: 6, 8
- Aminoacyl-tRNA Biosynthesis: 6, 8
- Valine, Leucine and Isoleucine Biosynthesis: 6, 5
- Nitrogen Metabolism: 6, 5
- Bisphenol A degradation: 5, 6
- Fluorene degradation: 5, 3
- Cyanoamino acid metabolism: 5, 7
- Atrazine degradation: 5, 2
- Sulfur Metabolism: 5, 5
- Glutathione Metabolism: 5, 5
- Geraniol degrdation: 5, 6
- 3-Chloroacrylic acid degradation: 5, 8
- Folate Metabolism: 4, 6
- Biphenyl degradation: 4, 2
- Trinitrotoluene degradation: 4, 1
- Galactose metabolism: 4, 3
- Pentose and glucuronate interconversion: 4, 2
- Taurine and Hypotaurine metabolism: 3, 2
- Carbazole degradation: 3, 2
- Lysine degradation: 3, 3
- 2,4-Dichlorobenzoate degradation: 3, 8
- Nucleotide Salvage Pathway: 2, 1
- One carbon pool by Folate: 2, 3
- D-alanine metabolism: 2, 2
- Purine and Pyrimidine Biosynthesis: 2, 1
- Unassigned: 1, 1
- Biomass and maintenance functions: 1, 1
- D-glutamate metabolism: 1, 2
- Ethylbenzene degradation: 1, 12
- Lipopolysaccharide Biosynthesis / Recycling: 1, 1
- Ubiquinone: 1, 15
- Transport, Inner Membrane: 1, 1
- Inositol metabolism: 1, 3
- Methane Metabolism: 1, 1
- Calvin-Benson-Bassham cycle: 1, 1
- Inositol Phosphate Metabolism: 1, 1
- C5-Branched Dibasic acid metabolism: 1, 2
- Transport, Outer Membrane: 1, 3
- Fatty acid metabolism: 1, 8
- unclear reaction: 1, 1
- 1,2-Dichloroethane degradation: 1, 5
- 1- and 2-Methylnaphthalenedegradation: 1, 4

Biomass reaction Biomass: 0.0495 phospholipid Ralstonia eutropha specific + 0.031 DNA + 0.06 peptidoglycan Ralstonia eutropha specific + 0.03 0 + 0.06 RNA Ralstonia eutropha specific + 0.034 lipopolisaccharide Ralstonia eutropha specific + 15.3 ATP + 0.68 protein Ralstonia eutropha specific + 0.055 carbohydrate Ralstonia eutropha specific => 15.3 Phosphate + biomass + 15.3 ADP